Cardiolipin Biosynthesis CL(i-15:0/16:0/i-19:0/i-22:0) (PW321720)

Organism: Mus musculus
Category: Metabolic
Propagated by homology from PW237858

Description
Cardiolipin (CL) is an important component of the inner mitochondrial membrane where it constitutes about 20% of the total lipid composition. It is essential for the optimal function of numerous enzymes that are involved in mitochondrial energy metabolism (Wikipedia). Cardiolipin biosynthesis occurs mainly in the mitochondria, but there also exists an alternative synthesis route for CDP-diacylglycerol that takes place in the endoplasmic reticulum. This second route may supplement this pathway. All membrane-localized enzymes are coloured dark green in the image. First, dihydroxyacetone phosphate (or glycerone phosphate) from glycolysis is used by the cytosolic enzyme glycerol-3-phosphate dehydrogenase [NAD(+)] to synthesize sn-glycerol 3-phosphate. Second, the mitochondrial outer membrane enzyme glycerol-3-phosphate acyltransferase esterifies an acyl-group to the sn-1 position of sn-glycerol 3-phosphate to form 1-acyl-sn-glycerol 3-phosphate (lysophosphatidic acid or LPA). Third, the enzyme 1-acyl-sn-glycerol-3-phosphate acyltransferase converts LPA into phosphatidic acid (PA or 1,2-diacyl-sn-glycerol 3-phosphate) by esterifying an acyl-group to the sn-2 position of the glycerol backbone. PA is then transferred to the inner mitochondrial membrane to continue cardiolipin synthesis. Fourth, magnesium-dependent phosphatidate cytidylyltransferase catalyzes the conversion of PA into CDP-diacylglycerol. Fifth, CDP-diacylglycerol--glycerol-3-phosphate 3-phosphatidyltransferase synthesizes phosphatidylglycerophosphate (PGP). Sixth, phosphatidylglycerophosphatase and protein-tyrosine phosphatase dephosphorylates PGP to form phosphatidylglycerol (PG). Last, cardiolipin synthase catalyzes the synthesis of cardiolipin by transferring a phosphatidyl group from a second CDP-diacylglycerol to PG. It requires a divalent metal cation cofactor.

Reactions among these elements
1. Dihydroxyacetone phosphate + NADH => Glycerol 3-phosphate + NAD; enzyme: Glycerol-3-phosphate dehydrogenase [NAD(+)], cytoplasmic (Gpd1)
2. Isopentadecanoyl-CoA + Glycerol 3-phosphate => Coenzyme A + LysoPA(i-15:0/0:0); enzyme: Glycerol-3-phosphate acyltransferase

Proteins
Glycerol-3-phosphate dehydrogenase [NAD(+)], cytoplasmic (Gpd1, P13707); Glycerol-3-phosphate dehydrogenase [NAD(+)], cytoplasmic (Gpd1, Q5DTS5); 1-Acyl-sn-glycerol-3-phosphate acyltransferase epsilon (Agpat5, Q9D1E8); 1-acyl-sn-glycerol-3-phosphate acyltransferase epsilon (Agpat5, Q8CGN6); Phosphatidate cytidylyltransferase 2 (Cds2, Q99L43); Phosphatidate cytidylyltransferase 2 (Cds2, Q6NSU1); CDP-diacylglycerol--glycerol-3-phosphate 3-phosphatidyltransferase, mitochondrial (Pgs1, Q8BHF7); CDP-diacylglycerol--glycerol-3-phosphate 3-phosphatidyltransferase, mitochondrial (Pgs1, Q8R4R7); Phosphatidylglycerophosphatase and protein-tyrosine phosphatase 1 (Ptpmt1, Q66GT5); Phosphatidylglycerophosphatase and protein-tyrosine phosphatase 1 (Ptpmt1, Q9D622); Glycerol-3-phosphate acyltransferase; Cardiolipin synthase

Genes in the diagram
Gpam, Crls1

Metabolites
CDP-DG(i-19:0/i-22:0); Coenzyme A; Cytidine monophosphate; Cytidine triphosphate; Dihydroxyacetone phosphate; Glycerol 3-phosphate; Hydrogen Ion; Isopentadecanoyl-CoA; LysoPA(i-15:0/0:0); NAD; NADH; PA(i-15:0/16:0); PG(16:0/16:0); Phosphate; Pyrophosphate; Water